Aminobenzoate degradation in Escherichia coli KTE45
Subsystem of AGORA2 Escherichia coli KTE45, a genome-scale metabolic model of Escherichia coli KTE45, version 2.01. It holds 4 reactions and 6 genes.

1. 4 hydroxybenzoate carboxy lyase phenol forming
   4-hydroxybenzoate + H+ ⇌ CO2 + Phenol  (cytosol)
   Genes: WGK_RS21015

2. 4-Nitrophenyl phosphate phosphohydrolase, EC 3.1.3.1, 3.1.3.2, 3.1.3.41
   4-nitrophenyl phosphate(2-) + H2O → H+ + phosphate + 4-Hydroxynitrobenzene, p-Nitrophenol  (cytosol)
   Genes: (WGK_RS18105 or WP_001441897.1) or WP_000985545.1

3. ATP:anthranilate N-adenylyltransferase
   anthranilate + ATP ⇌ N-Adenylylanthranilate + Diphosphate  (cytosol)
   Genes: WGK_RS19090

4. Acylamide aminohydrolase, EC 3.5.1.4
   Benzamide + H2O → benzoate + Ammonium  (cytosol)
   Genes: WGK_RS18680

Genes: WGK_RS21015, WGK_RS18105, WP_001441897.1, WP_000985545.1, WGK_RS19090, WGK_RS18680